Fatty Acid Degradation in an organism or community that the file does not name
Subsystem of JX_bin_5_pep (JianfengLiu1/Biohydrogen_GEMs_iMeta), a genome-scale metabolic model of an organism or community that the file does not name. It holds 7 reactions and 7 genes.
The model file names no subsystems; reactions are grouped by the subsystem or pathway that their identifiers have in BiGG, VMH, KEGG or MetaCyc, so a group may be only a fragment of its pathway.

1. Acyl-CoA dehydrogenase (butanoyl-CoA) (ACOAD1), EC 1.3.1.44, 1.3.1.9, 1.3.99.2
   Crotonoyl-CoA + H+ + NADH -> Butanoyl-CoA + NAD+  (cytosol)
   Genes: JX_bin_5_GM000852 or JX_bin_5_GM001673 or JX_bin_5_GM001674 or JX_bin_5_GM001995
   KEGG R01171; MetaNetX MNXR95305

2. Acyl-CoA dehydrogenase (hexanoyl-CoA) (ACOAD2), EC 1.3.1.44
   H+ + Trans-Hex-2-enoyl-CoA + NADH <-> Hexanoyl-CoA (n-C6:0CoA) + NAD+  (cytosol)
   Genes: JX_bin_5_GM001673 or JX_bin_5_GM001674
   MetaNetX MNXR95308

3. Acyl-CoA dehydrogenase (octanoyl-CoA) (ACOAD3), EC 1.3.99.3
   NAD+ + Octanoyl-CoA (n-C8:0CoA) <-> H+ + NADH + Trans-Oct-2-enoyl-CoA  (cytosol)
   Genes: JX_bin_5_GM001673 or JX_bin_5_GM001674
   MetaNetX MNXR95310

4. Fatty acid  CoA ligase  tetradecanoate (FACOAL140)
   ATP + CoA + Tetradecanoate (n-C14:0) -> AMP + Diphosphate + Tetradecanoyl-CoA (n-C14:0CoA)  (cytosol)
   Genes: JX_bin_5_GM000153 or JX_bin_5_GM001634
   MetaNetX MNXR99145

5. Acyl-CoA dehydrogenase (tetradecanoyl-CoA) (ACOAD6), EC 1.3.99.3
   NAD+ + Tetradecanoyl-CoA (n-C14:0CoA) <-> H+ + NADH + Trans-Tetradec-2-enoyl-CoA  (cytosol)
   Genes: JX_bin_5_GM001673 or JX_bin_5_GM001674
   MetaNetX MNXR95315

6. 3 hydroxyacyl CoA dehydratase  3 hydroxybutanoyl CoA (HBCE)
   (S)-3-Hydroxybutanoyl-CoA <-> (R)-3-Hydroxybutyryl-CoA  (cytosol)

7. HBCH
   (S)-3-Hydroxybutanoyl-CoA + 4 H+ -> Crotonyl-CoA + H2O  (cytosol)
   Genes: JX_bin_5_GM001262